Metabolic pathways - Crocodylus porosus (Australian saltwater crocodile) (part 3 of 12)
KEGG pathway cpoo01100
Organism: Crocodylus porosus (Australian saltwater crocodile) (Eukaryotes > Animals > Reptiles > Crocodylia)
Projected from a reference pathway through KEGG orthologs, so not all of it need apply to this organism.

Molybdenum cofactor biosynthesis, GTP => molybdenum cofactor (module M00880, complete in this genome)
1) GTP <=> (8S)-3',8-Cyclo-7,8-dihydroguanosine 5'-triphosphate. GTP + S-Adenosyl-L-methionine + Reduced acceptor <=> (8S)-3',8-Cyclo-7,8-dihydroguanosine 5'-triphosphate + 5'-Deoxyadenosine + L-Methionine + Acceptor (R09394, EC 4.1.99.22). Catalysed by GTP 3',8-cyclase / cyclic pyranopterin monophosphate synthase: MOCS1 (109319822).
2) (8S)-3',8-Cyclo-7,8-dihydroguanosine 5'-triphosphate <=> Precursor Z. (8S)-3',8-Cyclo-7,8-dihydroguanosine 5'-triphosphate + H2O <=> Precursor Z + Diphosphate (R11372, EC 4.6.1.17). Catalysed by GTP 3',8-cyclase / cyclic pyranopterin monophosphate synthase: MOCS1.
3) Precursor Z <=> Molybdopterin. Precursor Z + 2 Thiocarboxy-[sulfur-carrier protein] <=> Molybdopterin + 2 Sulfur-carrier protein (R09395, EC 2.8.1.12). Catalysed by molybdopterin synthase catalytic subunit: 109307902.
4) Molybdopterin <=> Adenylated molybdopterin. ATP + Molybdopterin <=> Diphosphate + Adenylated molybdopterin (R09726, EC 2.7.7.75). Catalysed by gephyrin: GPHN (109321146).
5) Adenylated molybdopterin <=> Molybdoenzyme molybdenum cofactor. Adenylated molybdopterin + Molybdate <=> Molybdoenzyme molybdenum cofactor + AMP + H2O (R09735, EC 2.10.1.1). Catalysed by gephyrin: GPHN.

Guanine ribonucleotide degradation, GMP => Urate (module M00959, complete in this genome)
1) GMP <=> Guanosine. GMP + H2O <=> Guanosine + Orthophosphate (R01227, EC 3.1.3.5). Catalysed by 5'-nucleotidase: 109312082, NT5M, NT5C, NT5C1A, 109321534, NT5C2; 5'-nucleotidase: NT5E.
2) Guanosine <=> Guanine. Guanosine + Orthophosphate <=> Guanine + alpha-D-Ribose 1-phosphate (R02147, EC 2.4.2.1). Catalysed by purine-nucleoside phosphorylase: 109310329, 109313281, PNP; purine-nucleoside/S-methyl-5'-thioadenosine phosphorylase / adenosine deaminase: LACC1.
3) Guanine <=> Xanthine. Guanine + H2O <=> Xanthine + Ammonia (R01676, EC 3.5.4.3). Catalysed by guanine deaminase: GDA (109323674).
4) Xanthine <=> Urate. Reaction R02103 (XDH), as in step 7 of module M00958. Alternatively: Reaction R02107 (XDH), as in step 7 of module M00958.

CMP-Neu5Ac/Neu5Gc biosynthesis, animals, UDP-GlcNAc => CMP-Neu5Ac => CMP-Neu5Gc (module M00955, complete in this genome)
1) UDP-N-acetyl-alpha-D-glucosamine <=> N-Acetyl-D-mannosamine. UDP-N-acetyl-alpha-D-glucosamine + H2O <=> N-Acetyl-D-mannosamine + UDP (R00414, EC 3.2.1.183). Catalysed by bifunctional UDP-N-acetylglucosamine 2-epimerase / N-acetylmannosamine kinase: GNE (109323548).
2) N-Acetyl-D-mannosamine <=> N-Acetyl-D-mannosamine 6-phosphate. ATP + N-Acetyl-D-mannosamine <=> ADP + N-Acetyl-D-mannosamine 6-phosphate (R02705, EC 2.7.1.60). Catalysed by bifunctional UDP-N-acetylglucosamine 2-epimerase / N-acetylmannosamine kinase: GNE.
3) N-Acetyl-D-mannosamine 6-phosphate <=> N-Acetylneuraminate 9-phosphate. N-Acetylneuraminate 9-phosphate + Orthophosphate <=> N-Acetyl-D-mannosamine 6-phosphate + Phosphoenolpyruvate + H2O (R04435, EC 2.5.1.56, 2.5.1.57). Catalysed by sialic acid synthase: NANS (109323518).
4) N-Acetylneuraminate 9-phosphate <=> N-Acetylneuraminate. N-Acetylneuraminate 9-phosphate + H2O <=> N-Acetylneuraminate + Orthophosphate (R01805, EC 3.1.3.29). Catalysed by N-acylneuraminate-9-phosphatase: NANP (109319891).
5) N-Acetylneuraminate <=> CMP-N-acetylneuraminate. CTP + N-Acetylneuraminate <=> Diphosphate + CMP-N-acetylneuraminate (R01117, EC 2.7.7.43). Catalysed by N-acylneuraminate/3-deoxy-D-glycero-D-galacto-nononate cytidylyltransferase: CMAS (109316393).
6) CMP-N-acetylneuraminate <=> CMP-N-glycoloylneuraminate. Reaction R01115. No gene is listed for this step.

Thyroid hormone biosynthesis, tyrosine => triiodothyronine/thyroxine (module M00043, complete in this genome)
1) L-Tyrosine <=> 3-Iodo-L-tyrosine. Hydroiodic acid + 3-Iodo-L-tyrosine <=> Iodine + L-Tyrosine (R03539, EC 1.11.1.8). Catalysed by thyroid peroxidase: TPO (109312104).
2) 3-Iodo-L-tyrosine <=> 3,5-Diiodo-L-tyrosine. Hydroiodic acid + 3,5-Diiodo-L-tyrosine <=> 3-Iodo-L-tyrosine + Iodine (R03973, EC 1.11.1.8). Catalysed by thyroid peroxidase: TPO.
3) 3,5-Diiodo-L-tyrosine <=> Triiodothyronine. 3-Iodo-L-tyrosine + 3,5-Diiodo-L-tyrosine + Hydrogen peroxide <=> Triiodothyronine + Dehydroalanine + 2 H2O (R03953, EC 1.11.1.8). Catalysed by thyroid peroxidase: TPO.
4) From the product of step 2: 3,5-Diiodo-L-tyrosine <=> Thyroxine. 2 3,5-Diiodo-L-tyrosine + Hydrogen peroxide <=> Thyroxine + Dehydroalanine + 2 H2O (R03208, EC 1.11.1.8). Catalysed by thyroid peroxidase: TPO.

Adenine ribonucleotide biosynthesis, IMP => ADP,ATP (module M00049, complete in this genome)
1) IMP <=> N6-(1,2-Dicarboxyethyl)-AMP. GTP + IMP + L-Aspartate <=> GDP + Orthophosphate + N6-(1,2-Dicarboxyethyl)-AMP (R01135, EC 6.3.4.4). Catalysed by adenylosuccinate synthase: ADSS2 (109319928), ADSS1 (109320880).
2) N6-(1,2-Dicarboxyethyl)-AMP <=> AMP. N6-(1,2-Dicarboxyethyl)-AMP <=> Fumarate + AMP (R01083, EC 4.3.2.2). Catalysed by adenylosuccinate lyase: ADSL (109316709).
3) AMP => ADP. ATP + AMP <=> 2 ADP (R00127, EC 2.7.4.3). Catalysed by adenylate kinase: AK5 (109306984), AK4 (109307564), AK1 (109313882), AK8 (109313968), AK2 (109318356), AK7 (109321734); adenylate kinase: AK6 (109308061); adenylate/nucleoside-diphosphate kinase: AK9. Alternatively: Nucleoside triphosphate + AMP <=> NDP + ADP (R00333, EC 2.7.4.10). Catalysed by nucleoside-triphosphate--adenylate kinase: AK3 (109323540).
4) ADP <=> ATP. ATP + NDP <=> ADP + Nucleoside triphosphate (R00331, EC 2.7.4.6). Catalysed by nucleoside-diphosphate kinase: NME3, NME4, 109315013, 109315014, NME7; adenylate/nucleoside-diphosphate kinase: AK9.

Inositol phosphate metabolism, PI=> PIP2 => Ins(1,4,5)P3 => Ins(1,3,4,5)P4 (module M00130, complete in this genome)
1) 1-Phosphatidyl-D-myo-inositol <=> 1-Phosphatidyl-1D-myo-inositol 4-phosphate. ATP + 1-Phosphatidyl-D-myo-inositol <=> ADP + 1-Phosphatidyl-1D-myo-inositol 4-phosphate (R03361, EC 2.7.1.67). Catalysed by phosphatidylinositol 4-kinase A: PI4KA (109312796); phosphatidylinositol 4-kinase type 2: PI4K2B (109321821), PI4K2A (109323836); phosphatidylinositol 4-kinase B: PI4KB (109324841).
2) 1-Phosphatidyl-1D-myo-inositol 4-phosphate <=> 1-Phosphatidyl-D-myo-inositol 4,5-bisphosphate. ATP + 1-Phosphatidyl-1D-myo-inositol 4-phosphate <=> ADP + 1-Phosphatidyl-D-myo-inositol 4,5-bisphosphate (R03469, EC 2.7.1.68). Catalysed by 1-phosphatidylinositol-4-phosphate 5-kinase: PIP5K1C (109320485), PIP5K1B (109323530), PIP5K1A (109324836); phosphatidylinositol-4-phosphate 5-kinase-like protein 1: PIP5KL1 (109313874).
3) 1-Phosphatidyl-D-myo-inositol 4,5-bisphosphate <=> D-myo-Inositol 1,4,5-trisphosphate. 1-Phosphatidyl-D-myo-inositol 4,5-bisphosphate + H2O <=> D-myo-Inositol 1,4,5-trisphosphate + 1,2-Diacyl-sn-glycerol (R03435, EC 3.1.4.11). Catalysed by phosphatidylinositol phospholipase C, gamma-1: PLCG1 (109313182), 109322589; phosphatidylinositol phospholipase C, delta: PLCD1 (109306572), PLCD3 (109322437); phosphatidylinositol phospholipase C, beta: PLCB1 (109319490), PLCB4 (109319491), PLCB2 (109321494); phosphatidylinositol phospholipase C, gamma-2: PLCG2 (109310651); phosphatidylinositol phospholipase C, epsilon: PLCE1 (109324175); phosphatidylinositol phospholipase C, zeta: PLCZ1 (109316417); phosphatidylinositol phospholipase C, eta: PLCH1 (109308363), PLCH2 (109314241).
4) D-myo-Inositol 1,4,5-trisphosphate <=> 1D-myo-Inositol 1,3,4,5-tetrakisphosphate. ATP + D-myo-Inositol 1,4,5-trisphosphate <=> ADP + 1D-myo-Inositol 1,3,4,5-tetrakisphosphate (R03433, EC 2.7.1.127). Catalysed by 1D-myo-inositol-triphosphate 3-kinase: ITPKB (109319070), ITPKA (109320788).

Histidine degradation, histidine => N-formiminoglutamate => glutamate (module M00045, complete in this genome)
1) L-Histidine <=> Urocanate. L-Histidine <=> Urocanate + Ammonia (R01168, EC 4.3.1.3). Catalysed by histidine ammonia-lyase: HAL (109316770).
2) Urocanate <=> 4-Imidazolone-5-propanoate. 4-Imidazolone-5-propanoate <=> Urocanate + H2O (R02914, EC 4.2.1.49). Catalysed by urocanate hydratase: UROC1 (109311256).
3) 4-Imidazolone-5-propanoate <=> N-Formimino-L-glutamate. 4-Imidazolone-5-propanoate + H2O <=> N-Formimino-L-glutamate (R02288, EC 3.5.2.7). Catalysed by imidazolonepropionase: AMDHD1 (109316768).
4) N-Formimino-L-glutamate <=> N-Formyl-L-glutamate. Reaction R02286. No gene is listed for this step.
5) N-Formyl-L-glutamate <=> L-Glutamate. Reaction R00525. No gene is listed for this step.
  Alternative to steps 4-5: N-Formimino-L-glutamate <=> L-Glutamate. 5-Formiminotetrahydrofolate + L-Glutamate <=> Tetrahydrofolate + N-Formimino-L-glutamate (R02287, EC 2.1.2.5). Catalysed by glutamate formiminotransferase / formiminotetrahydrofolate cyclodeaminase: FTCD (109322932).

Pentose phosphate pathway, oxidative phase, glucose-6P => ribulose-5P (module M00006, complete in this genome)
1) beta-D-Glucose 6-phosphate <=> D-Glucono-1,5-lactone 6-phosphate. beta-D-Glucose 6-phosphate + NADP+ <=> D-Glucono-1,5-lactone 6-phosphate + NADPH + H+ (R02736, EC 1.1.1.363, 1.1.1.49). Catalysed by hexose-6-phosphate dehydrogenase: H6PD (109314451).
2) D-Glucono-1,5-lactone 6-phosphate <=> 6-Phospho-D-gluconate. D-Glucono-1,5-lactone 6-phosphate + H2O <=> 6-Phospho-D-gluconate (R02035, EC 3.1.1.31). Catalysed by 6-phosphogluconolactonase: PGLS (109324679); hexose-6-phosphate dehydrogenase: H6PD.
3) 6-Phospho-D-gluconate <=> D-Ribulose 5-phosphate. 6-Phospho-D-gluconate + NADP+ <=> D-Ribulose 5-phosphate + CO2 + NADPH + H+ (R01528, EC 1.1.1.44). Catalysed by 6-phosphogluconate dehydrogenase: PGD (109314466). Alternatively: 6-Phospho-D-gluconate + NAD+ <=> D-Ribulose 5-phosphate + CO2 + NADH + H+ (R10221, EC 1.1.1.343). Catalysed by 6-phosphogluconate dehydrogenase: PGD.

Glycine cleavage system (module M00621, complete in this genome)
1) Glycine + Lipoylprotein <=> [Protein]-S8-aminomethyldihydrolipoyllysine + CO2 (R03425, EC 1.4.4.2). Catalysed by glycine cleavage system P protein (glycine dehydrogenase): GLDC (109323308).
2) [Protein]-S8-aminomethyldihydrolipoyllysine + Tetrahydrofolate <=> Dihydrolipoylprotein + 5,10-Methylenetetrahydrofolate + Ammonia (R04125, EC 2.1.2.10). Catalysed by glycine cleavage system T protein (aminomethyltransferase): AMT (109318318).
3) Dihydrolipoylprotein <=> Lipoylprotein. Dihydrolipoylprotein + NAD+ <=> Lipoylprotein + NADH + H+ (R03815, EC 1.8.1.4). Catalysed by dihydrolipoyl dehydrogenase: DLD (109315711).
4) From the substrate of step 2: Glycine + Tetrahydrofolate <=> Ammonia + 5,10-Methylenetetrahydrofolate. Glycine + Tetrahydrofolate + NAD+ <=> 5,10-Methylenetetrahydrofolate + Ammonia + CO2 + NADH + H+ (R01221, EC 1.4.1.27). Catalysed by glycine cleavage system P protein (glycine dehydrogenase): GLDC; dihydrolipoyl dehydrogenase: DLD; glycine cleavage system T protein (aminomethyltransferase): AMT; glycine cleavage system H protein: GCSH (109310647).

Galactose degradation, Leloir pathway, galactose => alpha-D-glucose-1P (module M00632, complete in this genome)
1) D-Galactose <=> alpha-D-Galactose (R10619, EC 5.1.3.3). Catalysed by aldose 1-epimerase: GALM (109319459).
2) alpha-D-Galactose <=> alpha-D-Galactose 1-phosphate. ATP + alpha-D-Galactose <=> ADP + alpha-D-Galactose 1-phosphate (R01092, EC 2.7.1.6). Catalysed by galactokinase: GALK1 (109315080).
3) alpha-D-Galactose 1-phosphate + UDP-glucose <=> UDP-alpha-D-galactose + D-Glucose 1-phosphate. UDP-glucose + alpha-D-Galactose 1-phosphate <=> D-Glucose 1-phosphate + UDP-alpha-D-galactose (R00955, EC 2.7.7.12). Catalysed by UDPglucose--hexose-1-phosphate uridylyltransferase: GALT (109307791).
4) UDP-alpha-D-galactose <=> UDP-glucose. UDP-glucose <=> UDP-alpha-D-galactose (R00291, EC 5.1.3.2). Catalysed by UDP-glucose 4-epimerase: GALE (109318337).

Sulfoglycolipids biosynthesis, ceramide/1-alkyl-2-acylglycerol => sulfatide/seminolipid (module M00067, complete in this genome)
1) N-Acylsphingosine <=> Galactosylceramide. UDP-alpha-D-galactose + N-Acylsphingosine <=> UDP + Galactosylceramide (R01500, EC 2.4.1.47). Catalysed by ceramide galactosyltransferase: UGT8 (109309361), 109324295.
2) Galactosylceramide <=> Sulfatide. 3'-Phosphoadenylyl sulfate + Galactosylceramide <=> Adenosine 3',5'-bisphosphate + Sulfatide (R04017, EC 2.8.2.11). Catalysed by galactosylceramide sulfotransferase: GAL3ST1 (109312906).
3) New starting compound: 1-Alkyl-2-acylglycerol <=> Galactosyl-1-alkyl-2-acylglycerol. 1-Alkyl-2-acylglycerol + UDP-alpha-D-galactose <=> Galactosyl-1-alkyl-2-acylglycerol + UDP (R10804, EC 2.4.1.47). Catalysed by ceramide galactosyltransferase: UGT8, 109324295.
4) Galactosyl-1-alkyl-2-acylglycerol <=> Seminolipid. 3'-Phosphoadenylyl sulfate + Galactosyl-1-alkyl-2-acylglycerol <=> Adenosine 3',5'-bisphosphate + Seminolipid (R10805, EC 2.8.2.11). Catalysed by galactosylceramide sulfotransferase: GAL3ST1.

Dermatan sulfate degradation (module M00076, complete in this genome)
1) Dermatan sulfate <=> (GalNAc)2 (GlcA)1 (LIdoA)1 (S)3. Reaction R07820. No gene is listed for this step.
2) (GalNAc)2 (GlcA)1 (LIdoA)1 (S)3 <=> (GalNAc)2 (GlcA)1 (LIdoA)1 (S)2. G13041 + H2O <=> G13042 + Sulfate (R07821, EC 3.1.6.13). Catalysed by iduronate 2-sulfatase: IDS.
3) (GalNAc)2 (GlcA)1 (LIdoA)1 (S)2 <=> (GalNAc)2 (GlcA)1 (S)2. G13042 + H2O <=> G12336 + L-Iduronic acid (R07822, EC 3.2.1.76). Catalysed by L-iduronidase: IDUA.
4) (GalNAc)2 (GlcA)1 (S)2 <=> (GalNAc)2 (GlcA)1 (S)1. G12336 + H2O <=> G13043 + Sulfate (R07823, EC 3.1.6.12). Catalysed by arylsulfatase B: ARSB (109307999).
5) (GalNAc)2 (GlcA)1 (S)1 <=> DWA-2. G13043 + H2O <=> DWA-2 + N-Acetylgalactosamine (R07824, EC 3.2.1.35). Catalysed by hyaluronoglucosaminidase: 109315652, 109315653, SPAM1 (109315654), HYAL3 (109318255), HYAL1 (109318290), HYAL2 (109318293).

Fatty acid biosynthesis, initiation (module M00082, complete in this genome)
1) Acetyl-CoA <=> Malonyl-CoA. ATP + Acetyl-CoA + HCO3- <=> ADP + Orthophosphate + Malonyl-CoA (R00742, EC 6.4.1.2). Catalysed by acetyl-CoA carboxylase / biotin carboxylase 2: ACACB (109312689); acetyl-CoA carboxylase / biotin carboxylase 1: ACACA (109317140).
2) Malonyl-CoA <=> Malonyl-[acyl-carrier protein]. Malonyl-CoA + Acyl-carrier protein <=> CoA + Malonyl-[acyl-carrier protein] (R01626, EC 2.3.1.39, 2.3.1.85). Catalysed by [acyl-carrier-protein] S-malonyltransferase: MCAT (109316357); fatty acid synthase, animal type: FASN.
3) From the substrate of step 1: Acetyl-CoA <=> Acetyl-[acyl-carrier protein]. Acetyl-CoA + Acyl-carrier protein <=> CoA + Acetyl-[acyl-carrier protein] (R01624, EC 2.3.1.85). Catalysed by fatty acid synthase, animal type: FASN.
4) Acetyl-[acyl-carrier protein] + Malonyl-[acyl-carrier protein] <=> Acetoacetyl-[acp]. Reaction R04355 (FASN, OXSM), as in step 1 of module M00083.

Triacylglycerol biosynthesis (module M00089, complete in this genome)
1) sn-Glycerol 3-phosphate <=> 1-Acyl-sn-glycerol 3-phosphate. sn-Glycerol 3-phosphate + Acyl-CoA <=> 1-Acyl-sn-glycerol 3-phosphate + CoA (R00851, EC 2.3.1.15). Catalysed by glycerol-3-phosphate O-acyltransferase 1/2: GPAM (109324112); glycerol-3-phosphate O-acyltransferase 3/4: GPAT4 (109317399), GPAT3 (109322272).
2) 1-Acyl-sn-glycerol 3-phosphate <=> Phosphatidate. Phosphatidate + CoA <=> 1-Acyl-sn-glycerol 3-phosphate + Acyl-CoA (R02241, EC 2.3.1.51). Catalysed by lysophosphatidate acyltransferase: AGPAT2 (109314010), 109317650; lysocardiolipin and lysophospholipid acyltransferase: LCLAT1 (109319799); lysophospholipid acyltransferase 1/2: MBOAT2 (109311663), MBOAT1 (109316004); lysophosphatidic acid acyltransferase / lysophosphatidylinositol acyltransferase: AGPAT3 (109305877), AGPAT4 (109320061); lysophosphatidiate acyltransferase: AGPAT5 (109311720).
3) Phosphatidate <=> 1,2-Diacyl-sn-glycerol. Phosphatidate + H2O <=> 1,2-Diacyl-sn-glycerol + Orthophosphate (R02239, EC 3.1.3.4). Catalysed by phospholipid phosphatase: PLPP3 (109307014), PLPP1 (109307912), PLPP2 (109320472); phosphatidate phosphatase LPIN: LPIN1 (109311642), LPIN3 (109313184), LPIN2 (109317762).
4) 1,2-Diacyl-sn-glycerol <=> Triacylglycerol. Triacylglycerol + CoA <=> 1,2-Diacyl-sn-glycerol + Acyl-CoA (R02251, EC 2.3.1.20). Catalysed by diacylglycerol O-acyltransferase 1: DGAT1 (109310393); diacylglycerol O-acyltransferase 2: DGAT2 (109306877), 109310891.

UDP-GlcNAc biosynthesis, eukaryotes, Fru-6P => UDP-GlcNAc (module M00892, complete in this genome)
1) D-Fructose 6-phosphate <=> D-Glucosamine 6-phosphate. L-Glutamine + D-Fructose 6-phosphate <=> L-Glutamate + D-Glucosamine 6-phosphate (R00768, EC 2.6.1.16). Catalysed by glutamine---fructose-6-phosphate transaminase (isomerizing): GFPT2 (109310134), GFPT1 (109317328).
2) D-Glucosamine 6-phosphate <=> N-Acetyl-D-glucosamine 6-phosphate. Acetyl-CoA + D-Glucosamine 6-phosphate <=> CoA + N-Acetyl-D-glucosamine 6-phosphate (R02058, EC 2.3.1.4). Catalysed by glucosamine-phosphate N-acetyltransferase: GNPNAT1 (109324593).
3) N-Acetyl-D-glucosamine 6-phosphate <=> N-Acetyl-alpha-D-glucosamine 1-phosphate (R08193, EC 5.4.2.3). Catalysed by phosphoacetylglucosamine mutase: PGM3 (109311823).
4) N-Acetyl-alpha-D-glucosamine 1-phosphate <=> UDP-N-acetyl-alpha-D-glucosamine. UTP + N-Acetyl-alpha-D-glucosamine 1-phosphate <=> Diphosphate + UDP-N-acetyl-alpha-D-glucosamine (R00416, EC 2.7.7.23). Catalysed by UDP-N-acetylglucosamine/UDP-N-acetylgalactosamine diphosphorylase: UAP1 (109307071), UAP1L1 (109313773).

GPI-anchor remodeling (module M00983, complete in this genome)
1) C22970 <=> C22971. C22970 + H2O <=> C22971 + Hexadecanoic acid (R13398, EC 3.-.-.-). Catalysed by GPI inositol-deacylase: PGAP1 (109323079).
2) C22971 <=> C22963. C22971 + H2O <=> C22963 + Ethanolamine phosphate (R13399, EC 3.1.-.-). Catalysed by ethanolamine phosphate phosphodiesterase: MPPE1 (109317230).
3) C22963 <=> C22964. C22963 + H2O <=> C22964 + Unsaturated fatty acid (R13394, EC 3.1.1.-). Catalysed by post-GPI attachment to proteins factor 3: PGAP3 (109320278).
4) C22964 <=> C22965. C22964 + Stearoyl-CoA <=> C22965 + CoA (R13396, EC 2.3.1.-). Catalysed by post-GPI attachment to proteins factor 2: PGAP2 (109306874).

Serine biosynthesis, glycerate-3P => serine (module M00020, complete in this genome)
1) 3-Phospho-D-glycerate <=> 3-Phosphonooxypyruvate. 3-Phospho-D-glycerate + NAD+ <=> 3-Phosphonooxypyruvate + NADH + H+ (R01513, EC 1.1.1.95). Catalysed by D-3-phosphoglycerate dehydrogenase / 2-oxoglutarate reductase: PHGDH (109307086).
2) 3-Phosphonooxypyruvate <=> O-Phospho-L-serine. O-Phospho-L-serine + 2-Oxoglutarate <=> 3-Phosphonooxypyruvate + L-Glutamate (R04173, EC 2.6.1.52). Catalysed by phosphoserine aminotransferase: PSAT1 (109323618).
3) O-Phospho-L-serine <=> L-Serine. O-Phospho-L-serine + H2O <=> L-Serine + Orthophosphate (R00582, EC 3.1.3.3). Catalysed by phosphoserine phosphatase: PSPH (109317056).

GABA (gamma-Aminobutyrate) shunt (module M00027, complete in this genome)
1) L-Glutamate <=> 4-Aminobutanoate. L-Glutamate <=> 4-Aminobutanoate + CO2 (R00261, EC 4.1.1.15). Catalysed by glutamate decarboxylase: GAD2 (109307773), GAD1 (109323193).
2) 4-Aminobutanoate <=> Succinate semialdehyde. 4-Aminobutanoate + 2-Oxoglutarate <=> Succinate semialdehyde + L-Glutamate (R01648, EC 2.6.1.19). Catalysed by 4-aminobutyrate aminotransferase / (S)-3-amino-2-methylpropionate transaminase: ABAT (109313482).
3) Succinate semialdehyde <=> Succinate. Succinate semialdehyde + NAD+ + H2O <=> Succinate + NADH + H+ (R00713, EC 1.2.1.24). Catalysed by succinate-semialdehyde dehydrogenase: ALDH5A1 (109316327).

C10-C20 isoprenoid biosynthesis, non-plant eukaryotes (module M00367, complete in this genome)
1) Dimethylallyl diphosphate + Isopentenyl diphosphate <=> Geranyl diphosphate. Dimethylallyl diphosphate + Isopentenyl diphosphate <=> Diphosphate + Geranyl diphosphate (R01658, EC 2.5.1.1). Catalysed by farnesyl diphosphate synthase: FDPS (109324808); geranylgeranyl diphosphate synthase, type III: GGPS1 (109319969).
2) Geranyl diphosphate + Isopentenyl diphosphate <=> trans,trans-Farnesyl diphosphate. Geranyl diphosphate + Isopentenyl diphosphate <=> Diphosphate + trans,trans-Farnesyl diphosphate (R02003, EC 2.5.1.10). Catalysed by farnesyl diphosphate synthase: FDPS; geranylgeranyl diphosphate synthase, type III: GGPS1.
3) trans,trans-Farnesyl diphosphate + Isopentenyl diphosphate <=> Geranylgeranyl diphosphate. trans,trans-Farnesyl diphosphate + Isopentenyl diphosphate <=> Diphosphate + Geranylgeranyl diphosphate (R02061, EC 2.5.1.29). Catalysed by geranylgeranyl diphosphate synthase, type III: GGPS1.

Methionine degradation (module M00035, complete in this genome)
1) L-Methionine <=> S-Adenosyl-L-methionine. Orthophosphate + Diphosphate + S-Adenosyl-L-methionine <=> ATP + L-Methionine + H2O (R00177, EC 2.5.1.6). Catalysed by S-adenosylmethionine synthetase: MAT2B (109309966), MAT2A (109317373), 109323469, MAT1A (109324097).
2) S-Adenosyl-L-methionine <=> S-Adenosyl-L-homocysteine. Reaction R04858. No gene is listed for this step.
3) S-Adenosyl-L-homocysteine <=> L-Homocysteine. S-Adenosyl-L-homocysteine + H2O <=> Adenosine + L-Homocysteine (R00192, EC 3.13.2.1). Catalysed by adenosylhomocysteinase: AHCY (109313244), AHCYL2 (109315869), AHCYL1 (109317537).
4) L-Serine + L-Homocysteine <=> L-Cystathionine. L-Serine + L-Homocysteine <=> L-Cystathionine + H2O (R01290, EC 4.2.1.22). Catalysed by cystathionine beta-synthase: 109305861, 109305862.

Glycosaminoglycan biosynthesis, chondroitin sulfate backbone (module M00058, complete in this genome)
1) (Gal)2 (GlcA)1 (Xyl)1 (Ser)1 <=> (Gal)2 (GalNAc)1 (GlcA)1 (Xyl)1 (Ser)1. UDP-N-acetyl-D-galactosamine + G00157 <=> UDP + G00158 (R05929, EC 2.4.1.174). Catalysed by chondroitin sulfate N-acetylgalactosaminyltransferase 1/2: CSGALNACT1 (109309424), CSGALNACT2 (109324110).
2) (Gal)2 (GalNAc)1 (GlcA)1 (Xyl)1 (Ser)1 <=> (Gal)2 (GalNAc)1 (GlcA)2 (Xyl)1 (Ser)1. UDP-D-glucuronate + G00158 <=> UDP + G00159 (R05931, EC 2.4.1.226). Catalysed by chondroitin polymerizing factor 2: CHPF2 (109305633); chondroitin sulfate synthase: CHSY1 (109309167), CHSY3 (109323649).
3) (Gal)2 (GalNAc)1 (GlcA)2 (Xyl)1 (Ser)1 <=> (Gal)2 (GalNAc)2 (GlcA)2 (Xyl)1 (Ser)1. UDP-N-acetyl-D-galactosamine + G00159 <=> UDP + G00160 (R05932, EC 2.4.1.175). Catalysed by chondroitin sulfate synthase: CHSY1, CHSY3.

Glycosaminoglycan biosynthesis, heparan sulfate backbone (module M00059, complete in this genome)
1) (Gal)2 (GlcA)1 (Xyl)1 (Ser)1 <=> (Gal)2 (GlcA)1 (GlcNAc)1 (Xyl)1 (Ser)1. UDP-N-acetyl-D-glucosamine + G00157 <=> UDP + G00162 (R05930, EC 2.4.1.223). Catalysed by alpha-1,4-N-acetylglucosaminyltransferase EXTL2: EXTL2 (109307239); alpha-1,4-N-acetylglucosaminyltransferase EXTL3: EXTL3 (109311530).
2) (Gal)2 (GlcA)1 (GlcNAc)1 (Xyl)1 (Ser)1 <=> (Gal)2 (GlcA)2 (GlcNAc)1 (Xyl)1 (Ser)1. UDP-D-glucuronate + G00162 <=> UDP + G00163 (R05935, EC 2.4.1.225). Catalysed by glucuronyl/N-acetylglucosaminyl transferase EXT1: EXTL1 (109318544), EXT1 (109321481); glucuronyl/N-acetylglucosaminyl transferase EXT2: EXT2 (109321140).
3) (Gal)2 (GlcA)2 (GlcNAc)1 (Xyl)1 (Ser)1 <=> (Gal)2 (GlcA)2 (GlcNAc)2 (Xyl)1 (Ser)1. UDP-N-acetyl-D-glucosamine + G00163 <=> UDP + G00164 (R05936, EC 2.4.1.224). Catalysed by alpha-1,4-N-acetylglucosaminyltransferase EXTL3: EXTL3.

Creatine pathway (module M00047, complete in this genome)
1) L-Arginine <=> Guanidinoacetate. L-Arginine + Glycine <=> L-Ornithine + Guanidinoacetate (R00565, EC 2.1.4.1). Catalysed by glycine amidinotransferase: GATM (109308765).
2) Guanidinoacetate <=> Creatine. S-Adenosyl-L-methionine + Guanidinoacetate <=> S-Adenosyl-L-homocysteine + Creatine (R01883, EC 2.1.1.2). Catalysed by guanidinoacetate N-methyltransferase: GAMT (109312314).
3) Creatine <=> Phosphocreatine. ATP + Creatine <=> ADP + Phosphocreatine (R01881, EC 2.7.3.2). Catalysed by creatine kinase: CKMT2 (109308070), CKB (109320605).
4) Phosphocreatine <=> Creatinine. Phosphocreatine <=> Creatinine + Orthophosphate (R07420). Non-enzymatic.

Acylglycerol degradation (module M00098, complete in this genome)
1) Triacylglycerol <=> 1,2-Diacyl-sn-glycerol. Triacylglycerol + H2O <=> 1,2-Diacyl-sn-glycerol + Fatty acid (R02250, EC 3.1.1.3). Catalysed by bile salt-stimulated lipase: CEL (109314129); pancreatic triacylglycerol lipase: 109323880; pancreatic lipase-related protein 3: 109323808; patatin-like phospholipase domain-containing protein 2: 109316348, PNPLA2 (109321166); hepatic triacylglycerol lipase: LIPC (109308973); endothelial lipase: LIPG (109307728).
2) 1,2-Diacyl-sn-glycerol <=> 1-Acylglycerol. 1,2-Diacyl-sn-glycerol + H2O <=> 1-Acylglycerol + Fatty acid (R02687, EC 3.1.1.3). Catalysed by bile salt-stimulated lipase: CEL; pancreatic triacylglycerol lipase: 109323880; pancreatic lipase-related protein 3: 109323808; patatin-like phospholipase domain-containing protein 2: 109316348, PNPLA2; hepatic triacylglycerol lipase: LIPC; endothelial lipase: LIPG.
3) 1-Acylglycerol <=> Glycerol. 1-Acylglycerol + H2O <=> Glycerol + Fatty acid (R01351, EC 3.1.1.23). Catalysed by acylglycerol lipase: MGLL (109311272).

Propanoyl-CoA metabolism, propanoyl-CoA => succinyl-CoA (module M00741, complete in this genome)
1) Propanoyl-CoA <=> (S)-Methylmalonyl-CoA. ATP + Propanoyl-CoA + HCO3- <=> ADP + Orthophosphate + (S)-Methylmalonyl-CoA (R01859, EC 6.4.1.3). Catalysed by propionyl-CoA carboxylase alpha subunit: PCCA (109305487); propionyl-CoA carboxylase beta subunit: PCCB (109315266).
2) (S)-Methylmalonyl-CoA <=> (R)-Methylmalonyl-CoA. (R)-Methylmalonyl-CoA <=> (S)-Methylmalonyl-CoA (R02765, EC 5.1.99.1). Catalysed by methylmalonyl-CoA/ethylmalonyl-CoA epimerase: MCEE (109308953).
3) (R)-Methylmalonyl-CoA <=> Succinyl-CoA (R00833, EC 5.4.99.2). Catalysed by methylmalonyl-CoA mutase: MMUT (109311486).

UDP-Glc biosynthesis, Glc => UDP-Glc (module M00549, complete in this genome)
1) alpha-D-Glucose <=> alpha-D-Glucose 6-phosphate. ATP + alpha-D-Glucose <=> ADP + alpha-D-Glucose 6-phosphate (R01786, EC 2.7.1.1). Catalysed by hexokinase: HK3 (109310239), HKDC1 (109312472), HK1 (109312473), HK2 (109317350).
2) alpha-D-Glucose 6-phosphate <=> D-Glucose 1-phosphate. D-Glucose 1-phosphate <=> alpha-D-Glucose 6-phosphate (R00959, EC 5.4.2.2). Catalysed by phosphoglucomutase: PGM1 (109307555); phosphoglucomutase / phosphopentomutase: PGM2 (109322125).
3) D-Glucose 1-phosphate <=> UDP-glucose. Reaction R00289 (UGP2), as in step 1 of module M00129.

Betaine biosynthesis, choline => betaine (module M00555, complete in this genome)
1) Choline <=> Betaine aldehyde. Choline + Acceptor <=> Betaine aldehyde + Reduced acceptor (R01025, EC 1.1.99.1). Catalysed by choline dehydrogenase: CHDH (109311326).
2) Betaine aldehyde <=> Betaine. Betaine aldehyde + NAD+ + H2O <=> Betaine + NADH + 2 H+ (R02565, EC 1.2.1.8). Catalysed by aldehyde dehydrogenase family 7 member A1: ALDH7A1 (109323589). Alternatively: Betaine aldehyde + NADP+ + H2O <=> Betaine + NADPH + 2 H+ (R02566, EC 1.2.1.8). Catalysed by aldehyde dehydrogenase family 7 member A1: ALDH7A1.

Glycosphingolipid biosynthesis, ganglio series, LacCer => GT3 (module M00069, complete in this genome)
1) Lactosylceramide <=> GM3. CMP-N-acetylneuraminate + Lactosylceramide <=> CMP + GM3 (R05937, EC 2.4.3.9). Catalysed by lactosylceramide alpha-2,3-sialyltransferase (sialyltransferase 9): ST3GAL5 (109322185).
2) GM3 <=> GD3. CMP-N-acetylneuraminate + GM3 <=> CMP + GD3 (R05940, EC 2.4.3.8). Catalysed by alpha-N-acetylneuraminate alpha-2,8-sialyltransferase (sialyltransferase 8A): ST8SIA1 (109316395).
3) GD3 <=> GT3. CMP-N-acetylneuraminate + GD3 <=> CMP + GT3 (R05947, EC 2.4.3.8). Catalysed by alpha-N-acetyl-neuraminate alpha-2,8-sialyltransferase (sialyltransferase 8E): ST8SIA5 (109307745); alpha-N-acetylneuraminate alpha-2,8-sialyltransferase (sialyltransferase 8A): ST8SIA1.

Phosphatidylcholine (PC) biosynthesis, choline => PC (module M00090, complete in this genome)
1) Choline <=> Choline phosphate. ATP + Choline <=> ADP + Choline phosphate (R01021, EC 2.7.1.32). Catalysed by choline/ethanolamine kinase: CHKA (109318194).
2) Choline phosphate <=> CDP-choline. CTP + Choline phosphate <=> Diphosphate + CDP-choline (R01890, EC 2.7.7.15). Catalysed by choline-phosphate cytidylyltransferase: PCYT1B (109305959), PCYT1A (109308537).
3) CDP-choline <=> Phosphatidylcholine. CDP-choline + 1,2-Diacyl-sn-glycerol <=> CMP + Phosphatidylcholine (R01321, EC 2.7.8.2). Catalysed by diacylglycerol cholinephosphotransferase: CHPT1 (109315933); choline/ethanolamine phosphotransferase: CEPT1 (109317594).

Phosphatidylcholine (PC) biosynthesis, PE => PC (module M00091, complete in this genome)
1) Phosphatidylethanolamine <=> Phosphatidyl-N-methylethanolamine. S-Adenosyl-L-methionine + Phosphatidylethanolamine <=> S-Adenosyl-L-homocysteine + Phosphatidyl-N-methylethanolamine (R02056, EC 2.1.1.17). Catalysed by phosphatidylethanolamine/phosphatidyl-N-methylethanolamine N-methyltransferase: PEMT (109314671).
2) Phosphatidyl-N-methylethanolamine <=> Phosphatidyl-N-dimethylethanolamine. S-Adenosyl-L-methionine + Phosphatidyl-N-methylethanolamine <=> S-Adenosyl-L-homocysteine + Phosphatidyl-N-dimethylethanolamine (R03424, EC 2.1.1.71). Catalysed by phosphatidylethanolamine/phosphatidyl-N-methylethanolamine N-methyltransferase: PEMT.
3) Phosphatidyl-N-dimethylethanolamine <=> Phosphatidylcholine. S-Adenosyl-L-methionine + Phosphatidyl-N-dimethylethanolamine <=> S-Adenosyl-L-homocysteine + Phosphatidylcholine (R01320, EC 2.1.1.71). Catalysed by phosphatidylethanolamine/phosphatidyl-N-methylethanolamine N-methyltransferase: PEMT.

Glycogen biosynthesis, glucose-1P => glycogen/starch (module M00854, complete in this genome)
1) D-Glucose 1-phosphate <=> UDP-glucose. Reaction R00289 (UGP2), as in step 1 of module M00129.
2) UDP-glucose <=> Amylose. UDP-glucose + Amylose <=> UDP + Amylose (R00292, EC 2.4.1.11). Catalysed by glycogen synthase: GYS2 (109316386), GYS1 (109320804); glycogenin: GYG1 (109308259).
3) From the substrate of step 1: D-Glucose 1-phosphate <=> ADP-glucose. Reaction R00948. No gene is listed for this step.
4) ADP-glucose <=> Amylose. Reaction R02421. No gene is listed for this step.
5) Amylose <=> Starch (R02110, EC 2.4.1.18). Catalysed by 1,4-alpha-glucan branching enzyme: GBE1 (109305694).

Betaine metabolism, animals, betaine => glycine (module M00974, complete in this genome)
1) Betaine <=> N,N-Dimethylglycine. Betaine + L-Homocysteine <=> N,N-Dimethylglycine + L-Methionine (R02821, EC 2.1.1.5). Catalysed by betaine-homocysteine S-methyltransferase: 109307998.
2) N,N-Dimethylglycine <=> Sarcosine. N,N-Dimethylglycine + Tetrahydrofolate + Electron-transferring flavoprotein <=> Sarcosine + 5,10-Methylenetetrahydrofolate + Reduced electron-transferring flavoprotein (R01565, EC 1.5.8.4). Catalysed by dimethylglycine dehydrogenase: DMGDH (109307687).
3) Sarcosine <=> Glycine. Sarcosine + Tetrahydrofolate + Electron-transferring flavoprotein <=> Glycine + 5,10-Methylenetetrahydrofolate + Reduced electron-transferring flavoprotein (R00611, EC 1.5.8.3). Catalysed by sarcosine dehydrogenase: SARDH (109313993).

GDP-Man biosynthesis, Man => GDP-Man (module M01015, complete in this genome)
1) D-Mannose <=> D-Mannose 6-phosphate. ATP + D-Mannose <=> ADP + D-Mannose 6-phosphate (R01326, EC 2.7.1.1). Catalysed by hexokinase: HK3, HKDC1, HK1, HK2.
2) D-Mannose 6-phosphate <=> D-Mannose 1-phosphate (R01818, EC 5.4.2.8). Catalysed by phosphomannomutase: PMM2 (109313485), PMM1 (109316736).
3) D-Mannose 1-phosphate <=> GDP-mannose. GTP + D-Mannose 1-phosphate <=> Diphosphate + GDP-mannose (R00885, EC 2.7.7.13). Catalysed by mannose-1-phosphate guanylyltransferase: GMPPB (109318261).

GABA biosynthesis, eukaryotes, putrescine => GABA (module M00135, complete in this genome)
1) Putrescine <=> N-Acetylputrescine. Reaction R01156. No gene is listed for this step.
2) N-Acetylputrescine <=> N4-Acetylaminobutanal. N-Acetylputrescine + H2O + Oxygen <=> N4-Acetylaminobutanal + Ammonia + Hydrogen peroxide (R04025, EC 1.4.3.4). Catalysed by monoamine oxidase: 109305898, 109305902.
3) N4-Acetylaminobutanal <=> 4-Acetamidobutanoate. N4-Acetylaminobutanal + NAD+ + H2O <=> 4-Acetamidobutanoate + NADH + H+ (R05050, EC 1.2.1.3). Catalysed by aldehyde dehydrogenase (NAD+): ALDH2 (109312663), ALDH3A2 (109317196), ALDH16A1 (109320801); aldehyde dehydrogenase family 9 member A1: ALDH9A1 (109307135); aldehyde dehydrogenase family 7 member A1: ALDH7A1.
4) 4-Acetamidobutanoate <=> 4-Aminobutanoate. Reaction R01987. No gene is listed for this step.

Lactosylceramide biosynthesis (module M00066, complete in this genome)
1) N-Acylsphingosine <=> Glucosylceramide. UDP-glucose + N-Acylsphingosine <=> UDP + Glucosylceramide (R01497, EC 2.4.1.80). Catalysed by ceramide glucosyltransferase: UGCG (109323525).
2) Glucosylceramide <=> Lactosylceramide. Glucosylceramide + UDP-alpha-D-galactose <=> Lactosylceramide + UDP (R03354, EC 2.4.1.274). Catalysed by beta-1,4-galactosyltransferase 6: B4GALT6 (109318277); beta-1,4-galactosyltransferase 5: B4GALT5 (109318737).

Cholecalciferol biosynthesis (module M00103, complete in this genome)
1) 7-Dehydrocholesterol <=> Vitamin D3. 7-Dehydrocholesterol + hn <=> Vitamin D3 (R03311). Non-enzymatic.
2) Vitamin D3 <=> Calcidiol. Calcidiol + [Oxidized NADPH---hemoprotein reductase] + H2O <=> Vitamin D3 + [Reduced NADPH---hemoprotein reductase] + Oxygen (R03611, EC 1.14.14.24). Catalysed by vitamin D 25-hydroxylase: 109321085.
